SRR22360819_bin.4 (ParkinsonLab/Chicken_microbiome): TCA cycle IV (2-oxoglutarate decarboxylase)
Organism: an organism or community that the file does not name
4 reactions and 3 genes.

- H2O + Oxaloacetate + Acetyl-CoA -> H+ + CoA + Citrate in the cytosol. acetyl-CoA:oxaloacetate C-acetyltransferase (thioester-hydrolysing) (EC 2.3.3.3, 2.3.3.16, 2.3.3.1, 4.1.3.7), encoded by k141_102263_12178_13527 or k141_172719_3650_4972. KEGG R00351; MetaNetX MNXR96920.
- CO2 + Succinatesemialdehyde-thiamindiphosphateanion -> H+ + 2-Oxoglutarate + TPP in the cytosol. alpha-ketoglutarate decarboxylase (EC 4.1.1.71), encoded by k141_184456_20244_18655.
- H+ + 2-Oxoglutarate -> CO2 + 4-Oxobutanoate in the cytosol. 2-Oxoglutarate carboxy-lyase (EC 4.1.1.71), encoded by k141_184456_20244_18655. KEGG R00272; MetaNetX MNXR102243.
- H+ + 2-Oxoglutarate + Isochorismate -> CO2 + Pyruvate + SHCHC in the cytosol. menaquinone biosynthesis protein-related (EC 4.1.1.71), encoded by k141_184456_20244_18655.

Genes: k141_184456_20244_18655, k141_102263_12178_13527, k141_172719_3650_4972